Xylene degradation in Spirochaeta thermophila (strain ATCC 49972 / DSM 6192 / RI 19.B1)
Subsystem of Path2Models BMID000000140398, a genome-scale metabolic model of Spirochaeta thermophila (strain ATCC 49972 / DSM 6192 / RI 19.B1). It holds 4 reactions and 1 gene.
The model assigns no subsystems; reactions are grouped by the KEGG pathway of their KEGG reaction, so a group may be only a fragment of its pathway. Arrows are two-way because the pipeline did not curate directions.

1. R05247 (MNXR15981_i), EC 1.13.11.-, 1.14.12.-
   H(+) + NADH(2-) + dioxygen + p-cumate <=> cis-5,6-dihydroxy-4-isopropylcyclohexa-1,3-dienecarboxylate + NAD(+)  (intracellular)
   Genes: STHERM_c05740

2. acetaldehyde:NAD+ oxidoreductase (CoA-acetylating) (MNXR353_i), EC 1.2.1.10
   H(+) + NADH(2-) + acetyl-CoA(4-) <=> CoA + acetaldehyde + NAD(+)  (intracellular)

3. R05297 (MNXR55808_i), EC 4.2.1.132, 4.2.1.80
   2-Hydroxy-cis-hex-2,4-dienoate + H2O <=> 4-hydroxy-2-oxohexanoate  (intracellular)

4. R05298 (MNXR2998_i), EC 4.1.3.-, 4.1.3.39
   pyruvate + propanal <=> 4-hydroxy-2-oxohexanoate  (intracellular)